One subsystem of 1747.94 (emmamglass/PATHGENN), a genome-scale metabolic model of Cutibacterium acnes: 23 reactions and 25 genes.
The model file names no subsystems; reactions are grouped by the subsystem or pathway that their identifiers have in BiGG, VMH, KEGG or MetaCyc, so a group may be only a fragment of its pathway.
Gene identifiers with a prefix, such as pad:TIIST44_02555, appear to be sequence matches in KEGG and can belong to other species.

1. 3-Mercaptolactate:NAD+ oxidoreductase, EC 1.1.1.27
   3-Mercaptolactate + NAD <-> Mercaptopyruvate + NADH + H+  (cytosol)
   Genes: pad:TIIST44_02555 or pac:PPA0887 or cacn:RN83_00470

2. 3-Mercaptopyruvate:cyanide sulfurtransferase, EC 2.8.1.2
   Sulfite + Mercaptopyruvate <-> Pyruvate + H2S2O3  (cytosol)
   Genes: haer:DU502_01105

3. L-Cystine L-Cysteine-Lyase (Deaminating), EC 4.4.1.1, 4.4.1.8
   L-Cystine + H2O <-> Thiocysteine + NH3 + Pyruvate  (cytosol)
   Genes: tez:BKM78_06195 or fpe:Ferpe_0257 or mmae:MMARE11_33630

4. Homoserine O-Succinyltransferase, EC 2.3.1.46
   Succinyl-CoA + L-Homoserine -> O-Succinyl-L-homoserine + CoA  (cytosol)
   Genes: cacn:RN83_06475 or pac:PPA1218

5. METBALT-RXN, EC 2.5.1.48, 4.3.1.-
   H2O + O-Succinyl-L-homoserine -> NH3 + Succinate + H+ + 2-Oxobutyrate  (cytosol)
   Genes: pra:PALO_08685

6. O-Succinylhomoserine (Thiol)-Lyase, EC 2.5.1.48, 4.2.99.9
   L-Cysteine + O-Succinyl-L-homoserine -> Succinate + H+ + (2R)-2-azaniumyl-4-{[(2R)-2-azaniumyl-2-carboxylatoethyl]sulfanyl}butanoate  (cytosol)
   Genes: pra:PALO_08685

7. Beta-cystathionase, EC 4.4.1.8
   (2R)-2-azaniumyl-4-{[(2R)-2-azaniumyl-2-carboxylatoethyl]sulfanyl}butanoate + H2O -> Homocysteine + NH3 + Pyruvate  (cytosol)
   Genes: tez:BKM78_06195 or fpe:Ferpe_0257 or mmae:MMARE11_33630

8. 5-Methyltetrahydrofolate:L-homocysteine S-methyltransferase, EC 2.1.1.13
   5-Methyltetrahydrofolate + Homocysteine <-> L-Methionine + Tetrahydrofolate  (cytosol)
   Genes: daa:AKL17_2636

9. Methionine Adenosyltransferase, EC 2.5.1.6
   H2O + ATP + L-Methionine -> Phosphate + PPi + S-Adenosyl-L-methionine + H+  (cytosol)
   Genes: pad:TIIST44_08665

10. DNA (cytosine-5-)-methyltransferase, EC 2.1.1.37
   DNA cytosine + S-Adenosyl-L-methionine <-> S-Adenosyl-homocysteine + DNA 5-methylcytosine + H+  (cytosol)
   Genes: dsw:QR90_05065

11. S-Adenosyl-L-homocysteine homocysteinylribohydrolase, EC 3.2.2.9
   H2O + S-Adenosyl-homocysteine <-> S-Ribosylhomocysteine + Adenine  (cytosol)
   Genes: cacn:RN83_05840

12. S-Methyl-5'-Thioadenosine:Phosphate S-Methyl-5-Thio-Alpha-D-Ribosyl-Transferase, EC 2.4.2.28
   methylthioribose-1-phosphate + Adenine -> 5-Methylthioadenosine + Phosphate  (cytosol)
   Genes: thef:E1B22_09150

13. Putrescine Aminopropyltransferase, EC 2.5.1.16
   S-Adenosylmethioninamine + Putrescine <-> Spermidine + H+ + 5-Methylthioadenosine  (cytosol)
   Genes: odi:ODI_R0484

14. S-Adenosylmethioninamine:Spermidine 3-Aminopropyltransferase, EC 2.5.1.16, 2.5.1.22
   Spermine + H+ + 5-Methylthioadenosine <-> Spermidine + S-Adenosylmethioninamine  (cytosol)
   Genes: odi:ODI_R0484

15. 5'-methylthioadenosine nucleosidase, EC 3.2.2.16, 3.2.2.9
   H2O + 5-Methylthioadenosine <-> 5-Methylthio-D-ribose + Adenine  (cytosol)
   Genes: cacn:RN83_05840

16. S-(5-deoxy-D-ribos-5-yl)-L-homocysteine homocysteine-lyase[(4S)-4,5-dihydroxypentan-2,3-dione-forming], EC 4.4.1.21
   S-Ribosylhomocysteine -> N-(3-Oxododecanoyl)homoserine lactone + Homocysteine  (cytosol)
   Genes: pak:HMPREF0675_3488

17. Acetyl-CoA:L-homoserine O-acetyltransferase, EC 2.3.1.31
   Acetyl-CoA + L-Homoserine -> O-Acetyl-L-homoserine + CoA  (cytosol)
   Genes: cacn:RN83_06475 or pac:PPA1218

18. O-Acetyl-L-Homoserine Succinate-Lyase (Adding Cysteine), EC 2.5.1.48
   L-Cysteine + O-Acetyl-L-homoserine -> Acetate + H+ + Cystathionine  (cytosol)
   Genes: pra:PALO_08685

19. Serine Acetyltransferase, EC 2.3.1.30
   Acetyl-CoA + L-Serine <-> CoA + O-Acetyl-L-serine  (cytosol)
   Genes: hdl:HALDL1_12345 or pac:PPA1765

20. Cysteine Synthase, EC 2.5.1.47, 2.5.1.65
   H2S + O-Acetyl-L-serine -> Acetate + L-Cysteine  (cytosol)
   Genes: pad:TIIST44_09825 or pfla:Pflav_073950 or led:BBK82_30485

21. L-Cysteine Hydrogen-Sulfide-Lyase (Deaminating; Pyruvate-Forming), EC 4.1.99.1, 4.4.1.1, 4.4.1.28
   H2O + L-Cysteine -> NH3 + Pyruvate + H+ + H2S  (cytosol)
   Genes: tez:BKM78_06195 or mfs:MFS40622_1642 or fpe:Ferpe_0257 or mmae:MMARE11_33630

22. L-Serine hydro-lyase (deaminating), EC 4.3.1.17
   L-Serine <-> Dehydroalanine + H2O  (cytosol)
   Genes: cacn:RN83_02465

23. (R)-2-hydroxyacid:NAD+ oxidoreductase, EC 1.1.1.272, 1.1.1.337
   (2R)-3-Sulfolactate + NAD <-> 3-Sulfopyruvate + NADH + H+  (cytosol)
   Genes: pad:TIIST44_01520

Subsystem: Cysteine and methionine metabolism